One subsystem of AGORA2 Bacillus cereus VD048, a genome-scale metabolic model of Bacillus cereus VD048, version 2.01: 3 reactions and 27 genes.

- Glycodeoxycholic Acid + Water => deoxycholic acid + Glycine + proton in the extracellular space. Glycodeoxycholate hydrolysis by bile salt hydrolase (EC 3.5.1.24), encoded by WP_002012021.1 or IIG_RS06580 or WP_002165256.1 or WP_002012210.1 or IIG_RS15740 or IIG_RS24490 or IIG_RS19505 or WP_002165203.1 or WP_002014406.1 or WP_002014256.1 or IIG_RS01105 or WP_002166456.1 or WP_002012627.1 or WP_002015615.1 or WP_002012211.1 or WP_002166681.1 or IIG_RS22245 or IIG_RS22055 or IIG_RS13325 or IIG_RS12265 or WP_002012885.1 or WP_002167159.1 or IIG_RS06395 or WP_002011791.1 or IIG_RS29200.
- 3alpha,7alpha,12alpha,24-Tetrahydroxy-5beta-cholestanoyl-CoA + Nicotinamide adenine dinucleotide <=> 3alpha,7alpha,12alpha-trihydroxy-24-oxo-5beta-cholestan-26-oyl-CoA(4-) + proton + Nicotinamide adenine dinucleotide - reduced in the cytosol. rxn03289, encoded by IIG_RS23070 or WP_002015954.1.
- Water + Taurodeoxycholic acid => deoxycholic acid + Taurine in the extracellular space. Taurodeoxycholate hydrolysis by bile salt hydrolase (EC 3.5.1.24), encoded by IIG_RS19505 or WP_002165203.1 or IIG_RS24490 or WP_002014406.1 or IIG_RS01105 or WP_002014256.1 or IIG_RS06580 or WP_002012021.1 or WP_002165256.1 or WP_002012210.1 or IIG_RS15740 or IIG_RS12265 or WP_002012885.1 or WP_002167159.1 or IIG_RS29200 or WP_002011791.1 or IIG_RS06395 or WP_002015615.1 or WP_002166456.1 or WP_002012627.1 or IIG_RS22245 or WP_002166681.1 or WP_002012211.1 or IIG_RS13325 or IIG_RS22055.

Genes: WP_002012021.1, IIG_RS06580, WP_002165256.1, WP_002012210.1, IIG_RS15740, IIG_RS24490, IIG_RS19505, WP_002165203.1, WP_002014406.1, WP_002014256.1, IIG_RS01105, WP_002166456.1, WP_002012627.1, WP_002015615.1, WP_002012211.1, WP_002166681.1, IIG_RS22245, IIG_RS22055, IIG_RS13325, IIG_RS12265, WP_002012885.1, WP_002167159.1, IIG_RS06395, WP_002011791.1, IIG_RS29200, IIG_RS23070, WP_002015954.1

Subsystem: Bile acid metabolism